One subsystem of model_w_kdg_ex (C-CoMP-STC/GEM-mit1002), a genome-scale metabolic model of an organism or community that the file does not name: 8 reactions and 13 genes.
The model file names no subsystems; reactions are grouped by the subsystem or pathway that their identifiers have in BiGG, VMH, KEGG or MetaCyc, so a group may be only a fragment of its pathway.

1. NADH dehydrogenase (menaquinone-8 & 0 protons), EC 1.6.5.3
   NADH + H+ + Menaquinone 8 → NAD + Menaquinol 8  (cytosol)
   Genes: ndh
   MetaNetX MNXR101863

2. quinone reductase, EC 1.6.5.3, 1.6.5.2
   NADH + H+ + 2-Demethylmenaquinone 8 → NAD + 2-Demethylmenaquinol 8  (cytosol)
   Genes: ndh
   MetaNetX MNXR101876

3. lactate oxidation, EC 1.1.2.3
   L-Lactate + Ubiquinone-8 → Pyruvate + Ubiquinol-8  (cytosol)
   Genes: G_WP_039227034.1
   Rhea 45817; MetaNetX MNXR101273

4. glycerol-3-phosphate dehydrogenase (menaquinone-8), EC 1.1.99.5
   Glycerol-3-phosphate + Menaquinone 8 → Glycerone-phosphate + Menaquinol 8  (cytosol)
   Genes: glpA
   MetaNetX MNXR99881

5. L-Lactate dehydrogenase (menaquinone), EC 1.1.2.3
   L-Lactate + Menaquinone 8 → Pyruvate + Menaquinol 8  (cytosol)
   Genes: G_WP_039227034.1
   MetaNetX MNXR101275

6. polyphosphate kinase, EC 2.7.4.1
   ATP + PPi + H+ → ADP + Triphosphate  (cytosol)
   Genes: G_WP_053103824.1 and ppk1
   MetaNetX MNXR103113

7. NAD(P) transhydrogenase (periplasm), EC 1.6.1.1
   NADH [cytosol] + NADP [cytosol] + 2 H+ [extracellular space] → NAD [cytosol] + NADPH [cytosol] + 2 H+ [cytosol]
   Genes: G_WP_014951244.1 and G_WP_014950712.1 and G_WP_014951245.1 and G_WP_049585562.1
   Rhea 11695; MetaNetX MNXR104805

8. hydrogenase (ubiquinone-8: 2 protons) (periplasm), EC 1.18.99.1
   2 H+ [cytosol] + H2 [cytosol] + Ubiquinone-8 [cytosol] → 2 H+ [extracellular space] + Ubiquinol-8 [cytosol]
   Genes: hynS and G_WP_049585639.1 and hynL and appC
   MetaNetX MNXR100753

Genes: ndh, G_WP_039227034.1, glpA, G_WP_053103824.1, ppk1, G_WP_014951244.1, G_WP_014950712.1, G_WP_014951245.1, G_WP_049585562.1, hynS, G_WP_049585639.1, hynL, appC

Subsystem: Oxidative Phosphorylation